One subsystem of 1946334.0 (lanl/friendlyNets), a genome-scale metabolic model of Chthonomonas sp. UBA2387: 19 reactions and 19 genes.
The model file names no subsystems; reactions are grouped by the subsystem or pathway that their identifiers have in BiGG, VMH, KEGG or MetaCyc, so a group may be only a fragment of its pathway.

1. acetyl-CoA:L-serine O-acetyltransferase, EC 2.3.1.30
   Acetyl-CoA + L-Serine -> CoA + O-Acetyl-L-serine  (cytosol)
   Genes: MBL8049105.1

2. O3-acetyl-L-serine:hydrogen-sulfide 2-amino-2-carboxyethyltransferase, EC 2.5.1.47, 2.5.1.65
   H2S + O-Acetyl-L-serine -> Acetate + L-Cysteine  (cytosol)
   Genes: MBL8047100.1

3. L-Cysteine hydrogen-sulfide-lyase (deaminating; pyruvate-forming), EC 4.1.99.1, 4.4.1.1, 4.4.1.28
   H2O + L-Cysteine -> NH3 + Pyruvate + H+ + H2S  (cytosol)
   Genes: MBL8047246.1

4. O4-succinyl-L-homoserine:hydrogen sulfide S-(3-amino-3-carboxypropyl)transferase, EC 2.5.1.-, 2.5.1.48
   O-Succinyl-L-homoserine + H2S -> Succinate + Homocysteine  (cytosol)
   Genes: MBL8047679.1 or MBL8049235.1 or MBL8048272.1

5. O-Succinyl-L-homoserine succinate-lyase (adding cysteine), EC 2.5.1.48, 4.2.99.9
   L-Cysteine + O-Succinyl-L-homoserine <-> (2R)-2-azaniumyl-4-{[(2R)-2-azaniumyl-2-carboxylatoethyl]sulfanyl}butanoate + Succinate + H+  (cytosol)
   Genes: MBL8047679.1 or MBL8049235.1 or MBL8048272.1

6. 5-Methyltetrahydrofolate:L-homocysteine S-methyltransferase, EC 2.1.1.13
   Homocysteine + 5-Methyltetrahydrofolate <-> L-Methionine + Tetrahydrofolate  (cytosol)
   Genes: MBL8048255.1 or MBL8047612.1

7. ATP:L-methionine S-adenosyltransferase, EC 2.5.1.6
   L-Methionine + H2O + ATP -> S-Adenosyl-L-methionine + Phosphate + PPi + H+  (cytosol)
   Genes: MBL8048507.1

8. S-adenosyl-L-methionine carboxy-lyase [(5-deoxy-5-adenosyl)(3-aminopropyl)methylsulfonium-forming], EC 4.1.1.50
   S-Adenosyl-L-methionine + H+ -> CO2 + S-Adenosylmethioninamine  (cytosol)
   Genes: MBL8048677.1

9. S-Adenosylmethioninamine:putrescine 3-aminopropyltransferase, EC 2.5.1.16
   Putrescine + S-Adenosylmethioninamine -> Spermidine + H+ + 5-Methylthioadenosine  (cytosol)
   Genes: MBL8048549.1 or MBL8047144.1

10. S-methyl-5'-thioadenosine:phosphate S-methyl-5-thio-alpha-D-ribosyl-transferase, EC 2.4.2.28
   5-Methylthioadenosine + Phosphate <-> Adenine + methylthioribose-1-phosphate  (cytosol)
   Genes: MBL8049438.1

11. 5-Methylthio-5-deoxy-D-ribose-1-phosphate ketol-isomerase, EC 5.3.1.23
   methylthioribose-1-phosphate <-> methylthioribulose-1-phosphate  (cytosol)
   Genes: MBL8048650.1

12. L-methionine:oxidized-thioredoxin S-oxidoreductase, EC 1.8.4.13, 1.8.4.14
   H2O + L-Methionine + trdox <-> L-Methionine S-oxide + trdrd  (cytosol)
   Genes: MBL8049037.1 or MBL8048663.1

13. O-acetyl-L-homoserine acetate-lyase (L-homocysteine forming)
   O-Acetyl-L-homoserine + H2S2O3 + trdrd -> Acetate + H+ + Sulfite + Homocysteine + trdox  (cytosol)
   Genes: MBL8047679.1 or MBL8049235.1 or MBL8048272.1

14. 3-Mercaptopyruvate:cyanide sulfurtransferase, EC 2.8.1.2
   Sulfite + Mercaptopyruvate -> Pyruvate + H2S2O3  (cytosol)

15. S-Adenosyl-L-homocysteine hydrolase, EC 3.3.1.1
   S-Adenosyl-homocysteine + H2O <-> Homocysteine + Adenosine  (cytosol)
   Genes: MBL8047997.1

16. O-acetyl-L-homoserine:hydrogen sulfide S-(3-amino-3-carboxypropyl)transferase, EC 2.5.1.49, 4.2.99.10
   H2S + O-Acetyl-L-homoserine -> Acetate + Homocysteine  (cytosol)
   Genes: MBL8047679.1 or MBL8049235.1 or MBL8048272.1

17. L-Cysteine:2-oxoglutarate aminotransferase, EC 2.6.1.1, 2.6.1.3
   2-Oxoglutarate + L-Cysteine <-> Mercaptopyruvate + L-Glutamate  (cytosol)
   Genes: MBL8048892.1

18. L-cysteine:2-oxoglutarate aminotransferase, EC 2.6.1.1
   2-Oxoglutarate + L-Cysteine -> D-Glutamate + Mercaptopyruvate  (cytosol)

19. Acetyl-CoA:L-homoserine O-acetyltransferase, EC 2.3.1.31
   Acetyl-CoA + L-Homoserine -> CoA + O-Acetyl-L-homoserine  (cytosol)
   Genes: MBL8049501.1

Genes: MBL8049105.1, MBL8047100.1, MBL8048650.1, MBL8049438.1, MBL8047679.1, MBL8049235.1, MBL8048272.1, MBL8047246.1, MBL8048507.1, MBL8048892.1, MBL8049037.1, MBL8048663.1, MBL8049501.1, MBL8048255.1, MBL8047612.1, MBL8048549.1, MBL8047144.1, MBL8047997.1, MBL8048677.1

Subsystem: Cysteine and methionine metabolism